AGORA2 Klebsiella pneumoniae subsp pneumoniae WGLW2: Peptide metabolism
Organism: Klebsiella pneumoniae subsp pneumoniae WGLW2
18 reactions and 8 genes.
Reactions are grouped by the subsystem they have in other AGORA2 strains.

- L-alanyl-L-aspartate + H2O <=> L-alanine + L-aspartate in the cytoplasm. Hydrolysis of L-alanyl-L-aspartate (EC 3.4.11.23), encoded by HMPREF1306_RS15265 or HMPREF1306_RS22885 or HMPREF1306_RS24645 or HMPREF1306_RS18695 or HMPREF1306_RS22545 or HMPREF1306_RS19205 or HMPREF1306_RS09305 or WP_004180902.1 or HMPREF1306_RS19205.
- L-alanyl-L-glutamine + H2O <=> L-alanine + L-glutamine in the cytoplasm. Hydrolysis of L-alanyl-L-glutamine (EC 3.4.11.23), encoded by HMPREF1306_RS15265 or HMPREF1306_RS22885 or HMPREF1306_RS24645 or HMPREF1306_RS18695 or HMPREF1306_RS22545 or HMPREF1306_RS19205 or WP_004180902.1 or HMPREF1306_RS09305 or HMPREF1306_RS19205.
- L-alanyl-L-glutamate + H2O <=> L-alanine + L-glutamate in the cytoplasm. Hydrolysis of L-alanyl-L-glutamate (EC 3.4.11.23), encoded by HMPREF1306_RS22885 or HMPREF1306_RS15265 or HMPREF1306_RS24645 or HMPREF1306_RS18695 or HMPREF1306_RS22545 or HMPREF1306_RS19205 or HMPREF1306_RS09305 or WP_004180902.1 or HMPREF1306_RS19205.
- L-alanylglycine + H2O <=> L-alanine + Glycine in the cytoplasm. Hydrolysis of L-alanylglycine (EC 3.4.11.23), encoded by HMPREF1306_RS22885 or HMPREF1306_RS15265 or HMPREF1306_RS24645 or HMPREF1306_RS18695 or HMPREF1306_RS22545 or HMPREF1306_RS19205 or WP_004180902.1 or HMPREF1306_RS09305 or HMPREF1306_RS19205.
- L-alanyl-L-histidine + H2O <=> L-alanine + L-histidine in the cytoplasm. Hydrolysis of L-alanyl-L-histidine (EC 3.4.11.23), encoded by HMPREF1306_RS22885 or HMPREF1306_RS15265 or HMPREF1306_RS24645 or HMPREF1306_RS18695 or HMPREF1306_RS22545 or HMPREF1306_RS19205 or WP_004180902.1 or HMPREF1306_RS09305 or HMPREF1306_RS19205.
- L-alanyl-L-leucine + H2O <=> L-alanine + L-leucine in the cytoplasm. Hydrolysis of L-alanyl-L-leucine (EC 3.4.11.23), encoded by HMPREF1306_RS15265 or HMPREF1306_RS22885 or HMPREF1306_RS24645 or HMPREF1306_RS18695 or HMPREF1306_RS22545 or HMPREF1306_RS19205 or HMPREF1306_RS09305 or WP_004180902.1 or HMPREF1306_RS19205.
- L-alanyl-L-threonine + H2O <=> L-alanine + L-threonine in the cytoplasm. Hydrolysis of L-alanyl-L-threonine (EC 3.4.11.23), encoded by HMPREF1306_RS15265 or HMPREF1306_RS22885 or HMPREF1306_RS24645 or HMPREF1306_RS18695 or HMPREF1306_RS22545 or HMPREF1306_RS19205 or WP_004180902.1 or HMPREF1306_RS09305 or HMPREF1306_RS19205.
- H2O + L-methionyl-L-alanine <=> L-alanine + L-methionine in the cytoplasm. Hydrolysis of L-methionyl-L-alanine (EC 3.4.11.23), encoded by HMPREF1306_RS15265 or HMPREF1306_RS22885 or HMPREF1306_RS24645 or HMPREF1306_RS18695 or HMPREF1306_RS22545 or HMPREF1306_RS19205 or HMPREF1306_RS09305 or WP_004180902.1 or HMPREF1306_RS19205.
- Glycyl-L-methionine + H2O <=> Glycine + L-methionine in the cytoplasm. Hydrolysis of Glycyl-L-methionine (EC 3.4.11.23), encoded by HMPREF1306_RS22885 or HMPREF1306_RS15265 or HMPREF1306_RS24645 or HMPREF1306_RS18695 or HMPREF1306_RS22545 or HMPREF1306_RS19205 or WP_004180902.1 or HMPREF1306_RS09305 or HMPREF1306_RS19205.
- Glycyl-L-asparagine + H2O <=> L-asparagine + Glycine in the cytoplasm. Hydrolysis of Glycyl-L-asparagine (EC 3.4.11.23), encoded by HMPREF1306_RS15265 or HMPREF1306_RS22885 or HMPREF1306_RS24645 or HMPREF1306_RS18695 or HMPREF1306_RS22545 or HMPREF1306_RS19205 or HMPREF1306_RS09305 or WP_004180902.1 or HMPREF1306_RS19205.
- Glycyl-L-aspartate + H2O <=> L-aspartate + Glycine in the cytoplasm. Hydrolysis of Glycyl-L-aspartate (EC 3.4.11.23), encoded by HMPREF1306_RS22885 or HMPREF1306_RS15265 or HMPREF1306_RS24645 or HMPREF1306_RS18695 or HMPREF1306_RS22545 or HMPREF1306_RS19205 or WP_004180902.1 or HMPREF1306_RS09305 or HMPREF1306_RS19205.
- Glycyl-L-glutamine + H2O <=> L-glutamine + Glycine in the cytoplasm. Hydrolysis of Glycyl-L-glutamine (EC 3.4.11.23), encoded by HMPREF1306_RS22885 or HMPREF1306_RS15265 or HMPREF1306_RS24645 or HMPREF1306_RS18695 or HMPREF1306_RS22545 or HMPREF1306_RS19205 or HMPREF1306_RS09305 or WP_004180902.1 or HMPREF1306_RS19205.
- Glycyl-L-glutamate + H2O <=> L-glutamate + Glycine in the cytoplasm. Hydrolysis of Glycyl-L-glutamate (EC 3.4.11.23), encoded by HMPREF1306_RS15265 or HMPREF1306_RS22885 or HMPREF1306_RS24645 or HMPREF1306_RS18695 or HMPREF1306_RS22545 or HMPREF1306_RS19205 or HMPREF1306_RS09305 or WP_004180902.1 or HMPREF1306_RS19205.
- Glycylleucine + H2O <=> Glycine + L-leucine in the cytoplasm. Hydrolysis of Glycylleucine (EC 3.4.11.2), encoded by HMPREF1306_RS15265 or HMPREF1306_RS22885 or HMPREF1306_RS24645 or HMPREF1306_RS18695 or HMPREF1306_RS22545 or HMPREF1306_RS19205 or HMPREF1306_RS09305 or WP_004180902.1 or HMPREF1306_RS19205.
- Glycylphenylalanine + H2O <=> Glycine + L-phenylalanine in the cytoplasm. Hydrolysis of Glycylphenylalanine (EC 3.4.11.2), encoded by HMPREF1306_RS15265 or HMPREF1306_RS22885 or HMPREF1306_RS24645 or HMPREF1306_RS18695 or HMPREF1306_RS22545 or HMPREF1306_RS19205 or HMPREF1306_RS09305 or WP_004180902.1 or HMPREF1306_RS19205.
- Glycylproline + H2O <=> Glycine + L-proline in the cytoplasm. Hydrolysis of Prolylglycine (EC 3.4.13.18), encoded by HMPREF1306_RS15265 or HMPREF1306_RS22885 or HMPREF1306_RS24645 or HMPREF1306_RS18695 or HMPREF1306_RS22545 or HMPREF1306_RS19205 or HMPREF1306_RS09305 or WP_004180902.1 or HMPREF1306_RS19205.
- Glycyl-L-tyrosine + H2O <=> Glycine + L-tyrosine in the cytoplasm. Hydrolysis of Glycyl-L-tyrosine (EC 3.4.11.23), encoded by HMPREF1306_RS22885 or HMPREF1306_RS15265 or HMPREF1306_RS24645 or HMPREF1306_RS18695 or HMPREF1306_RS22545 or HMPREF1306_RS19205 or WP_004180902.1 or HMPREF1306_RS09305 or HMPREF1306_RS19205.
- Gly-Cys + H2O => L-cysteine + Glycine in the cytoplasm. Gly-Cys aminopeptidase, encoded by HMPREF1306_RS15265 or HMPREF1306_RS22885 or HMPREF1306_RS24645 or HMPREF1306_RS18695 or HMPREF1306_RS22545 or HMPREF1306_RS19205 or WP_004180902.1 or HMPREF1306_RS09305 or HMPREF1306_RS19205.